Propanoate metabolism in Escherichia coli KTE147
Subsystem of AGORA2 Escherichia coli KTE147, a genome-scale metabolic model of Escherichia coli KTE147, version 2.01. It holds 18 reactions and 33 genes.

- 2-Hydroxybutyrate + NAD+ ⇌ 2-Oxobutanoate + H+ + NADH in the cytosol. 2-Hydroxybutyrate:NAD+ Oxidoreductase (EC 1.1.1.27), encoded by A313_RS11195.
- 2-Oxobutanoate + CoA → Formate + Propanoyl-CoA in the cytosol. 2-Oxobutanoate formate lyase (EC 2.3.1.54), encoded by (A313_RS03190 or A313_RS13630 or A313_RS09485) or A313_RS13630.
- H2O + Oxaloacetate + Propanoyl-CoA → 2-methylcitrate(3-) + CoA + H+ in the cytosol. 2-Methylcitrate Synthase (EC 2.3.3.5), encoded by (A313_RS05370 or WP_001285910.1) or A313_RS09175.
- 2-methylcitrate(3-) → (Z)-but-2-ene-1,2,3-tricarboxylate + H2O in the cytosol. 2-methylcitrate dehydratase (EC 4.2.1.79), encoded by A313_RS05365 or WP_001275892.1.
- (Z)-but-2-ene-1,2,3-tricarboxylate + H2O → (2S,3R)-3-hydroxybutane-1,2,3-tricarboxylate in the cytosol. 2-methylisocitrate dehydratase (EC 4.2.1.99), no gene assigned.
- (2S,3R)-3-hydroxybutane-1,2,3-tricarboxylate ⇌ Pyruvate + Succinate in the cytosol. methylisocitrate lyase (EC 4.1.3.30), encoded by WP_000052204.1 or A313_RS05375.
- Malonyl-CoA + Pyruvate ⇌ Acetyl-CoA + Oxaloacetate in the cytosol. Malonyl CoA pyruvate carboxytransferase, encoded by A313_RS07980.
- (S)-methylmalonyl-CoA(5-) + Pyruvate ⇌ Oxaloacetate + Propanoyl-CoA in the cytosol. S 2 Methyl 3 oxopropanoyl CoA pyruvate carboxyltransferase, encoded by A313_RS07980.
- choloyl-CoA(4-) + Propanoyl-CoA ⇌ 3alpha,7alpha,12alpha-trihydroxy-24-oxo-5beta-cholestan-26-oyl-CoA(4-) + CoA in the cytosol. Propanoyl-CoA:acetyl-CoA C-acyltransferase, encoded by WP_024185241.1 or A313_RS05325.
- phosphate + Propanoyl-CoA → CoA + Propanoyl phosphate in the cytosol. Phosphate acetyltransferase (EC 2.3.1.8), encoded by WP_000086716.1 or A313_RS17545.
- ADP + Propanoyl phosphate ⇌ ATP + Propionate in the cytosol. Propionate kinase (EC 2.7.2.1), encoded by (WP_000095707.1 or A313_RS13625 or A313_RS17550) or (A313_RS13625 or WP_001297162.1) or (A313_RS13625 or WP_001297162.1).
- ATP + CoA + Propionate → ADP + phosphate + Propanoyl-CoA in the cytosol. Acetate Coenzyme A Ligase (ADP-Forming) (EC 6.2.1.13), encoded by (A313_RS05360 or WP_000010274.1) and (WP_000078204.1 or A313_RS08870).
- ATP + CoA + Propionate → AMP + Propanoyl-CoA + Diphosphate in the cytosol. Acetyl Coenzyme A Synthase (Propionate) (EC 6.2.1.17), encoded by A313_RS05360 or WP_000010274.1.
- 3-hydroxypropionate + NAD+ ⇌ H+ + 3-oxopropanoate + NADH in the cytosol. 3-Hydroxypropionate Dehydrogenase (EC 1.1.1.59), encoded by A313_RS20955.
- CoA + 3-oxopropanoate + NADP+ ⇌ H+ + Malonyl-CoA + NADPH in the cytosol. 3-Oxopropanoate:NADP+ oxidoreductase (decarboxylating, CoA-acetylating), encoded by WP_000799962.1 or WP_001289165.1 or A313_RS12130.
- Acetoacetate + ATP + CoA → Acetoacetyl-CoA + AMP + Diphosphate in the cytosol. Acetoacetyl Coenzyme A:Acetate Coa-Transferase (EC 6.2.1.16), encoded by unknown gene and (WP_032159229.1 or A313_RS19820).
- ATP + H+ + Isobutyrate, 2-Methylpropanoate ⇌ 2-Methylpropanoyl phosphate + ADP in the cytosol. ATP:branched-chain-fatty-acid 1-phosphotransferase, encoded by WP_001290322.1.
- Succinyl-CoA ⇌ (R)-methylmalonyl-CoA(5-) in the cytosol. Methylmalonyl-CoA mutase (EC 5.4.99.2), encoded by WP_001604822.1 or A313_RS14725.